One subsystem of ecHuman-basic (HanhanXioyoge/ECOMAP), a genome-scale metabolic model of Homo sapiens: 5878 reactions and 651 genes (part 11 of 26).
The model file names no subsystems; reactions are grouped by the subsystem or pathway that their identifiers have in BiGG, VMH, KEGG or MetaCyc, so a group may be only a fragment of its pathway.

- glutamine [extracellular] + leucine [cytosol] -> glutamine [cytosol] + leucine [extracellular]. (reversible), encoded by SLC7A5.
- glutamine [cytosol] + leucine [extracellular] -> glutamine [extracellular] + leucine [cytosol]. MAR05493, encoded by SLC7A5.
- glutamine [extracellular] + proline [cytosol] -> glutamine [cytosol] + proline [extracellular]. (reversible), encoded by SLC7A5.
- glutamine [cytosol] + proline [extracellular] -> glutamine [extracellular] + proline [cytosol]. MAR05494, encoded by SLC7A5.
- glutamine [extracellular] + valine [cytosol] -> glutamine [cytosol] + valine [extracellular]. (reversible), encoded by SLC7A5.
- glutamine [cytosol] + valine [extracellular] -> glutamine [extracellular] + valine [cytosol]. MAR05496, encoded by SLC7A5.
- glutamine [extracellular] + threonine [cytosol] -> glutamine [cytosol] + threonine [extracellular]. (reversible), encoded by SLC7A5 or SLC7A10 or SLC3A2.
- glutamine [cytosol] + threonine [extracellular] -> glutamine [extracellular] + threonine [cytosol]. MAR05497, encoded by SLC7A5 or SLC7A10 or SLC3A2.
- glutamine [extracellular] + homoserine [cytosol] -> glutamine [cytosol] + homoserine [extracellular]. (reversible), encoded by SLC7A5.
- glutamine [cytosol] + homoserine [extracellular] -> glutamine [extracellular] + homoserine [cytosol]. MAR05498, encoded by SLC7A5.
- glutamine [extracellular] + isoleucine [cytosol] -> glutamine [cytosol] + isoleucine [extracellular]. (reversible), encoded by SLC7A5.
- glutamine [cytosol] + isoleucine [extracellular] -> glutamine [extracellular] + isoleucine [cytosol]. MAR05499, encoded by SLC7A5.
- glutamine [extracellular] + glycine [cytosol] + Na+ [extracellular] -> glutamine [cytosol] + glycine [extracellular] + Na+ [cytosol]. MAR05617, encoded by SLC7A6 or SLC7A5.
- glutamine [cytosol] + Na+ [extracellular] + serine [extracellular] -> glutamine [extracellular] + Na+ [cytosol] + serine [cytosol]. MAR05634, encoded by SLC7A6 or SLC1A5.
- glutamine [extracellular] + Na+ [extracellular] + serine [cytosol] -> glutamine [cytosol] + Na+ [cytosol] + serine [extracellular]. MAR05619, encoded by SLC7A6 or SLC1A5.
- glutamine [cytosol] + methionine [extracellular] + Na+ [extracellular] -> glutamine [extracellular] + methionine [cytosol] + Na+ [cytosol]. MAR05649, encoded by SLC7A6 or SLC7A5.
- glutamine [extracellular] + methionine [cytosol] + Na+ [extracellular] -> glutamine [cytosol] + methionine [extracellular] + Na+ [cytosol]. MAR05620, encoded by SLC7A6 or SLC7A5.
- glutamine [cytosol] + Na+ [extracellular] + tryptophan [extracellular] -> glutamine [extracellular] + Na+ [cytosol] + tryptophan [cytosol]. MAR05664, encoded by SLC7A6 or SLC7A5.
- glutamine [extracellular] + Na+ [extracellular] + tryptophan [cytosol] -> glutamine [cytosol] + Na+ [cytosol] + tryptophan [extracellular]. MAR05621, encoded by SLC7A6 or SLC7A5.
- glutamine [cytosol] + Na+ [extracellular] + phenylalanine [extracellular] -> glutamine [extracellular] + Na+ [cytosol] + phenylalanine [cytosol]. MAR05679, encoded by SLC7A6.
- glutamine [extracellular] + Na+ [extracellular] + phenylalanine [cytosol] -> glutamine [cytosol] + Na+ [cytosol] + phenylalanine [extracellular]. MAR05622, encoded by SLC7A6 or SLC7A5.
- glutamine [cytosol] + Na+ [extracellular] + tyrosine [extracellular] -> glutamine [extracellular] + Na+ [cytosol] + tyrosine [cytosol]. MAR05694, encoded by SLC7A6.
- glutamine [extracellular] + Na+ [extracellular] + tyrosine [cytosol] -> glutamine [cytosol] + Na+ [cytosol] + tyrosine [extracellular]. MAR05623, encoded by SLC7A6 or SLC7A5.
- cysteine [extracellular] + glutamine [cytosol] + Na+ [extracellular] -> cysteine [cytosol] + glutamine [extracellular] + Na+ [cytosol]. MAR05709, encoded by SLC7A6 or SLC1A5 or SLC1A4.
- cysteine [cytosol] + valine [extracellular] -> cysteine [extracellular] + valine [cytosol]. MAR05553, encoded by SLC7A5.
- cysteine [extracellular] + leucine [cytosol] -> cysteine [cytosol] + leucine [extracellular]. MAR05550, encoded by SLC7A9 and SLC3A1.
- cysteine [cytosol] + threonine [extracellular] -> cysteine [extracellular] + threonine [cytosol]. MAR05554, encoded by SLC7A5.
- cysteine [extracellular] + proline [cytosol] -> cysteine [cytosol] + proline [extracellular]. (reversible), encoded by SLC7A5.
- cysteine [cytosol] + homoserine [extracellular] -> cysteine [extracellular] + homoserine [cytosol]. MAR05555, encoded by SLC7A5.
- cysteine [extracellular] + valine [cytosol] -> cysteine [cytosol] + valine [extracellular]. (reversible), encoded by SLC7A5.
- cysteine [cytosol] + isoleucine [extracellular] -> cysteine [extracellular] + isoleucine [cytosol]. MAR05556, encoded by SLC7A5.
- cysteine [extracellular] + threonine [cytosol] -> cysteine [cytosol] + threonine [extracellular]. (reversible), encoded by SLC7A5.
- cysteine [cytosol] + glycine [extracellular] + Na+ [extracellular] -> cysteine [extracellular] + glycine [cytosol] + Na+ [cytosol]. MAR05594, encoded by SLC7A6 or SLC7A5.
- cysteine [extracellular] + homoserine [cytosol] -> cysteine [cytosol] + homoserine [extracellular]. (reversible), encoded by SLC7A5.
- cysteine [cytosol] + glutamine [extracellular] + Na+ [extracellular] -> cysteine [extracellular] + glutamine [cytosol] + Na+ [cytosol]. MAR05624, encoded by SLC7A6 or SLC1A5.
- cysteine [extracellular] + isoleucine [cytosol] -> cysteine [cytosol] + isoleucine [extracellular]. (reversible), encoded by SLC7A5.
- cysteine [cytosol] + Na+ [extracellular] + serine [extracellular] -> cysteine [extracellular] + Na+ [cytosol] + serine [cytosol]. MAR05639, encoded by SLC7A6 or SLC1A5 or SLC1A4.
- cysteine [extracellular] + glycine [cytosol] + Na+ [extracellular] -> cysteine [cytosol] + glycine [extracellular] + Na+ [cytosol]. MAR05707, encoded by SLC7A6.
- cysteine [cytosol] + methionine [extracellular] + Na+ [extracellular] -> cysteine [extracellular] + methionine [cytosol] + Na+ [cytosol]. MAR05654, encoded by SLC7A6 or SLC7A5.
- cysteine [extracellular] + Na+ [extracellular] + serine [cytosol] -> cysteine [cytosol] + Na+ [cytosol] + serine [extracellular]. MAR05710, encoded by SLC7A6 or SLC1A5 or SLC1A4.
- cysteine [cytosol] + Na+ [extracellular] + tryptophan [extracellular] -> cysteine [extracellular] + Na+ [cytosol] + tryptophan [cytosol]. MAR05669, encoded by SLC7A6 or SLC7A5.
- cysteine [extracellular] + methionine [cytosol] + Na+ [extracellular] -> cysteine [cytosol] + methionine [extracellular] + Na+ [cytosol]. MAR05711, encoded by SLC7A6.
- cysteine [cytosol] + Na+ [extracellular] + phenylalanine [extracellular] -> cysteine [extracellular] + Na+ [cytosol] + phenylalanine [cytosol]. MAR05684, encoded by SLC7A6.
- cysteine [extracellular] + Na+ [extracellular] + tryptophan [cytosol] -> cysteine [cytosol] + Na+ [cytosol] + tryptophan [extracellular]. MAR05712, encoded by SLC7A6.
- cysteine [cytosol] + Na+ [extracellular] + tyrosine [extracellular] -> cysteine [extracellular] + Na+ [cytosol] + tyrosine [cytosol]. MAR05699, encoded by SLC7A6.
- cysteine [extracellular] + Na+ [extracellular] + phenylalanine [cytosol] -> cysteine [cytosol] + Na+ [cytosol] + phenylalanine [extracellular]. MAR05713, encoded by SLC7A6.
- cysteine [cytosol] + leucine [extracellular] + Na+ [extracellular] -> cysteine [extracellular] + leucine [cytosol] + Na+ [cytosol]. MAR05730, encoded by SLC7A6.
- cysteine [extracellular] + Na+ [extracellular] + tyrosine [cytosol] -> cysteine [cytosol] + Na+ [cytosol] + tyrosine [extracellular]. MAR05714, encoded by SLC7A6.
- cysteine [cytosol] + Na+ [extracellular] + proline [extracellular] -> cysteine [extracellular] + Na+ [cytosol] + proline [cytosol]. MAR05745, encoded by SLC7A6.
- cysteine [extracellular] + leucine [cytosol] + Na+ [extracellular] -> cysteine [cytosol] + leucine [extracellular] + Na+ [cytosol]. MAR05715, encoded by SLC7A6.
- cysteine [cytosol] + Na+ [extracellular] + valine [extracellular] -> cysteine [extracellular] + Na+ [cytosol] + valine [cytosol]. MAR05775, encoded by SLC7A6.
- cysteine [extracellular] + Na+ [extracellular] + proline [cytosol] -> cysteine [cytosol] + Na+ [cytosol] + proline [extracellular]. MAR05716, encoded by SLC7A6.
- cysteine [cytosol] + Na+ [extracellular] + threonine [extracellular] -> cysteine [extracellular] + Na+ [cytosol] + threonine [cytosol]. MAR05790, encoded by SLC7A6 or SLC1A5 or SLC1A4.
- cysteine [extracellular] + Na+ [extracellular] + valine [cytosol] -> cysteine [cytosol] + Na+ [cytosol] + valine [extracellular]. MAR05718, encoded by SLC7A6.
- cysteine [cytosol] + homoserine [extracellular] + Na+ [extracellular] -> cysteine [extracellular] + homoserine [cytosol] + Na+ [cytosol]. MAR05805, encoded by SLC7A6.
- cysteine [extracellular] + Na+ [extracellular] + threonine [cytosol] -> cysteine [cytosol] + Na+ [cytosol] + threonine [extracellular]. MAR05719, encoded by SLC7A6 or SLC1A5 or SLC1A4 or SLC7A11.
- cysteine [cytosol] + isoleucine [extracellular] + Na+ [extracellular] -> cysteine [extracellular] + isoleucine [cytosol] + Na+ [cytosol]. MAR05820, encoded by SLC7A6.
- cysteine [extracellular] + homoserine [cytosol] + Na+ [extracellular] -> cysteine [cytosol] + homoserine [extracellular] + Na+ [cytosol]. MAR05720, encoded by SLC7A6.
- cysteine [cytosol] + lysine [extracellular] -> cysteine [extracellular] + lysine [cytosol]. MAR05915, encoded by SLC7A9 and SLC7A6 and SLC3A1.
- cysteine [extracellular] + isoleucine [cytosol] + Na+ [extracellular] -> cysteine [cytosol] + isoleucine [extracellular] + Na+ [cytosol]. MAR05721, encoded by SLC7A6.
- cysteine [cytosol] + ornithine [extracellular] -> cysteine [extracellular] + ornithine [cytosol]. MAR05947, encoded by SLC7A9 and SLC7A6 and SLC3A1.
- cysteine [extracellular] + lysine [cytosol] + Na+ [extracellular] -> cysteine [cytosol] + lysine [extracellular] + Na+ [cytosol]. MAR05867, encoded by SLC7A6.
- cysteine [cytosol] + histidine [extracellular] -> cysteine [extracellular] + histidine [cytosol]. MAR05963, encoded by SLC7A9 and SLC7A6 and SLC3A1.
- cysteine [extracellular] + Na+ [extracellular] + ornithine [cytosol] -> cysteine [cytosol] + Na+ [cytosol] + ornithine [extracellular]. MAR05869, encoded by SLC7A6.
- cysteine [cytosol] + H+ [extracellular] + Na+ [cytosol] -> cysteine [extracellular] + H+ [cytosol] + Na+ [extracellular]. Transport of L-Cysteine with Symport of Sodium And Antiport of Proton by Snat5 Transporter (reversible), encoded by SLC38A5.
- cysteine [extracellular] + histidine [cytosol] + Na+ [extracellular] -> cysteine [cytosol] + histidine [extracellular] + Na+ [cytosol]. MAR05870, encoded by SLC7A6.
- glycine [cytosol] + histidine [extracellular] -> glycine [extracellular] + histidine [cytosol]. MAR05955, encoded by SLC7A9 and SLC7A6 and SLC3A1.
- glycine [extracellular] + Na+ [extracellular] + serine [cytosol] -> glycine [cytosol] + Na+ [cytosol] + serine [extracellular]. MAR05589, encoded by SLC7A6 or SLC7A5.
- glycine [cytosol] + Na+ [extracellular] + serine [extracellular] -> glycine [extracellular] + Na+ [cytosol] + serine [cytosol]. MAR05632, encoded by SLC7A6 or SLC7A5.
- glycine [extracellular] + methionine [cytosol] + Na+ [extracellular] -> glycine [cytosol] + methionine [extracellular] + Na+ [cytosol]. MAR05590, encoded by SLC7A6 or SLC7A5.
- glycine [cytosol] + methionine [extracellular] + Na+ [extracellular] -> glycine [extracellular] + methionine [cytosol] + Na+ [cytosol]. MAR05647, encoded by SLC7A6 or SLC7A5.
- glycine [extracellular] + Na+ [extracellular] + tryptophan [cytosol] -> glycine [cytosol] + Na+ [cytosol] + tryptophan [extracellular]. MAR05591, encoded by SLC7A6 or SLC7A5.
- glycine [cytosol] + Na+ [extracellular] + tryptophan [extracellular] -> glycine [extracellular] + Na+ [cytosol] + tryptophan [cytosol]. MAR05662, encoded by SLC7A6 or SLC7A5.
- glycine [extracellular] + Na+ [extracellular] + phenylalanine [cytosol] -> glycine [cytosol] + Na+ [cytosol] + phenylalanine [extracellular]. MAR05592, encoded by SLC7A6 or SLC7A5.
- glycine [cytosol] + Na+ [extracellular] + phenylalanine [extracellular] -> glycine [extracellular] + Na+ [cytosol] + phenylalanine [cytosol]. MAR05677, encoded by SLC7A6.
- glycine [extracellular] + Na+ [extracellular] + tyrosine [cytosol] -> glycine [cytosol] + Na+ [cytosol] + tyrosine [extracellular]. MAR05593, encoded by SLC7A6 or SLC7A5.
- glycine [cytosol] + Na+ [extracellular] + tyrosine [extracellular] -> glycine [extracellular] + Na+ [cytosol] + tyrosine [cytosol]. MAR05692, encoded by SLC7A6.
- glycine [extracellular] + leucine [cytosol] + Na+ [extracellular] -> glycine [cytosol] + leucine [extracellular] + Na+ [cytosol]. MAR05595, encoded by SLC7A6 or SLC7A5.
- glycine [cytosol] + leucine [extracellular] + Na+ [extracellular] -> glycine [extracellular] + leucine [cytosol] + Na+ [cytosol]. MAR05722, encoded by SLC7A6.
- glycine [extracellular] + Na+ [extracellular] + proline [cytosol] -> glycine [cytosol] + Na+ [cytosol] + proline [extracellular]. MAR05596, encoded by SLC7A6 or SLC7A5.
- glycine [cytosol] + Na+ [extracellular] + proline [extracellular] -> glycine [extracellular] + Na+ [cytosol] + proline [cytosol]. MAR05737, encoded by SLC7A6.
- glycine [extracellular] + Na+ [extracellular] + valine [cytosol] -> glycine [cytosol] + Na+ [cytosol] + valine [extracellular]. MAR05598, encoded by SLC7A6 or SLC7A5.
- glycine [cytosol] + Na+ [extracellular] + valine [extracellular] -> glycine [extracellular] + Na+ [cytosol] + valine [cytosol]. MAR05767, encoded by SLC7A6.
- glycine [extracellular] + Na+ [extracellular] + threonine [cytosol] -> glycine [cytosol] + Na+ [cytosol] + threonine [extracellular]. MAR05599, encoded by SLC7A6 or SLC7A5.
- glycine [cytosol] + Na+ [extracellular] + threonine [extracellular] -> glycine [extracellular] + Na+ [cytosol] + threonine [cytosol]. MAR05782, encoded by SLC7A6.
- glycine [extracellular] + homoserine [cytosol] + Na+ [extracellular] -> glycine [cytosol] + homoserine [extracellular] + Na+ [cytosol]. MAR05600, encoded by SLC7A6 or SLC7A5.
- glycine [cytosol] + homoserine [extracellular] + Na+ [extracellular] -> glycine [extracellular] + homoserine [cytosol] + Na+ [cytosol]. MAR05797, encoded by SLC7A6.
- glycine [extracellular] + isoleucine [cytosol] + Na+ [extracellular] -> glycine [cytosol] + isoleucine [extracellular] + Na+ [cytosol]. MAR05601, encoded by SLC7A6 or SLC7A5.
- glycine [cytosol] + isoleucine [extracellular] + Na+ [extracellular] -> glycine [extracellular] + isoleucine [cytosol] + Na+ [cytosol]. MAR05812, encoded by SLC7A6.
- glycine [extracellular] + lysine [cytosol] + Na+ [extracellular] -> glycine [cytosol] + lysine [extracellular] + Na+ [cytosol]. MAR05827, encoded by SLC7A6.
- glycine [cytosol] + lysine [extracellular] -> glycine [extracellular] + lysine [cytosol]. MAR05907, encoded by SLC7A9 and SLC7A6 and SLC3A1.
- glycine [extracellular] + Na+ [extracellular] + ornithine [cytosol] -> glycine [cytosol] + Na+ [cytosol] + ornithine [extracellular]. MAR05829, encoded by SLC7A6.
- glycine [cytosol] + ornithine [extracellular] -> glycine [extracellular] + ornithine [cytosol]. MAR05939, encoded by SLC7A9 and SLC7A6 and SLC3A1.
- glycine [extracellular] + histidine [cytosol] + Na+ [extracellular] -> glycine [cytosol] + histidine [extracellular] + Na+ [cytosol]. MAR05830, encoded by SLC7A6.
- D-alanine [extracellular] + glycine [cytosol] -> D-alanine [cytosol] + glycine [extracellular]. (reversible), encoded by SLC7A10 and SLC3A2.
- D-alanine [cytosol] + glutamine [extracellular] -> D-alanine [extracellular] + glutamine [cytosol]. MAR07643, encoded by SLC7A10 and SLC3A2.
- D-alanine [extracellular] + glutamine [cytosol] -> D-alanine [cytosol] + glutamine [extracellular]. (reversible), encoded by SLC7A10 and SLC3A2.
- D-alanine [cytosol] + glycine [extracellular] -> D-alanine [extracellular] + glycine [cytosol]. MAR07644, encoded by SLC7A10 and SLC3A2.
- D-alanine [extracellular] + H+ [extracellular] -> D-alanine [cytosol] + H+ [cytosol]. MAR07645, encoded by SLC36A1.
- D-alanine [cytosol] -> D-alanine [peroxisome]. MAR07646, encoded by SLC36A1.
- D-alanine [cytosol] + H+ [cytosol] -> D-alanine [lysosome] + H+ [lysosome]. MAR08688, encoded by SLC36A1.
- D-alanine [lysosome] + H+ [lysosome] -> D-alanine [cytosol] + H+ [cytosol]. (reversible), encoded by SLC36A1.
- D-alanine [extracellular] -> D-alanine [cytosol]. MAR09190, encoded by SLC7A10 and SLC3A2.
- ATP [cytosol] + 3 glycine [cytosol] + H2O [cytosol] -> ADP [cytosol] + 3 glycine [extracellular] + H+ [cytosol] + Pi [cytosol]. MAR07737, encoded by SLC32A1.
- glycine [extracellular] + H+ [extracellular] -> glycine [cytosol] + H+ [cytosol]. MAR06371, encoded by SLC36A1 or SLC36A4 or SLC36A3 or SLC36A2.
- D-serine [extracellular] + glycine [cytosol] -> D-serine [cytosol] + glycine [extracellular]. (reversible), encoded by SLC7A10 and SLC3A2.
- D-serine [cytosol] + glutamine [extracellular] -> D-serine [extracellular] + glutamine [cytosol]. MAR08733, encoded by SLC7A10 and SLC3A2.
- D-serine [extracellular] + glutamine [cytosol] -> D-serine [cytosol] + glutamine [extracellular]. (reversible), encoded by SLC7A10 and SLC3A2.
- D-serine [cytosol] + glycine [extracellular] -> D-serine [extracellular] + glycine [cytosol]. MAR08734, encoded by SLC7A10 and SLC3A2.
- D-serine [extracellular] -> D-serine [cytosol]. MAR09191, encoded by SLC7A10 and SLC3A2.
- glycine [endoplasmic reticulum] <-> glycine [cytosol]. GLYitr, no gene assigned.
- glutamine [extracellular] + leucine [cytosol] + Na+ [extracellular] -> glutamine [cytosol] + leucine [extracellular] + Na+ [cytosol]. MAR05625, encoded by SLC7A6 or SLC7A5.
- glutamine [cytosol] + leucine [extracellular] + Na+ [extracellular] -> glutamine [extracellular] + leucine [cytosol] + Na+ [cytosol]. MAR05724, encoded by SLC7A6.
- glutamine [extracellular] + Na+ [extracellular] + proline [cytosol] -> glutamine [cytosol] + Na+ [cytosol] + proline [extracellular]. MAR05626, encoded by SLC7A6 or SLC7A5.
- glutamine [cytosol] + Na+ [extracellular] + proline [extracellular] -> glutamine [extracellular] + Na+ [cytosol] + proline [cytosol]. MAR05739, encoded by SLC7A6.
- glutamine [extracellular] + Na+ [extracellular] + valine [cytosol] -> glutamine [cytosol] + Na+ [cytosol] + valine [extracellular]. MAR05628, encoded by SLC7A6 or SLC7A5.
- glutamine [cytosol] + Na+ [extracellular] + valine [extracellular] -> glutamine [extracellular] + Na+ [cytosol] + valine [cytosol]. MAR05769, encoded by SLC7A6.
- glutamine [extracellular] + Na+ [extracellular] + threonine [cytosol] -> glutamine [cytosol] + Na+ [cytosol] + threonine [extracellular]. MAR05629, encoded by SLC7A6 or SLC1A5.
- glutamine [cytosol] + Na+ [extracellular] + threonine [extracellular] -> glutamine [extracellular] + Na+ [cytosol] + threonine [cytosol]. MAR05784, encoded by SLC7A6 or SLC1A5.
- glutamine [extracellular] + homoserine [cytosol] + Na+ [extracellular] -> glutamine [cytosol] + homoserine [extracellular] + Na+ [cytosol]. MAR05630, encoded by SLC7A6 or SLC7A5.
- glutamine [cytosol] + homoserine [extracellular] + Na+ [extracellular] -> glutamine [extracellular] + homoserine [cytosol] + Na+ [cytosol]. MAR05799, encoded by SLC7A6.
- glutamine [extracellular] + isoleucine [cytosol] + Na+ [extracellular] -> glutamine [cytosol] + isoleucine [extracellular] + Na+ [cytosol]. MAR05631, encoded by SLC7A6 or SLC7A5.
- glutamine [cytosol] + isoleucine [extracellular] + Na+ [extracellular] -> glutamine [extracellular] + isoleucine [cytosol] + Na+ [cytosol]. MAR05814, encoded by SLC7A6.
- glutamine [extracellular] + lysine [cytosol] + Na+ [extracellular] -> glutamine [cytosol] + lysine [extracellular] + Na+ [cytosol]. MAR05837, encoded by SLC7A6.
- glutamine [cytosol] + lysine [extracellular] -> glutamine [extracellular] + lysine [cytosol]. MAR05909, encoded by SLC7A9 and SLC7A6 and SLC3A1.
- glutamine [extracellular] + Na+ [extracellular] + ornithine [cytosol] -> glutamine [cytosol] + Na+ [cytosol] + ornithine [extracellular]. MAR05839, encoded by SLC7A6.
- glutamine [cytosol] + ornithine [extracellular] -> glutamine [extracellular] + ornithine [cytosol]. MAR05941, encoded by SLC7A9 and SLC7A6 and SLC3A1.
- glutamine [extracellular] + histidine [cytosol] + Na+ [extracellular] -> glutamine [cytosol] + histidine [extracellular] + Na+ [cytosol]. MAR05840, encoded by SLC7A6.
- glutamine [cytosol] + histidine [extracellular] -> glutamine [extracellular] + histidine [cytosol]. MAR05957, encoded by SLC7A9 and SLC7A6 and SLC3A1.
- glutamine [extracellular] + H+ [cytosol] + Na+ [extracellular] -> glutamine [cytosol] + H+ [extracellular] + Na+ [cytosol]. MAR06380, encoded by SLC38A5 or SLC38A3.
- glutamine [cytosol] + H+ [extracellular] + Na+ [cytosol] -> glutamine [extracellular] + H+ [cytosol] + Na+ [extracellular]. (reversible), encoded by SLC38A5 or SLC38A3.
- chloride [extracellular] + glutamine [extracellular] + 2 Na+ [extracellular] -> chloride [cytosol] + glutamine [cytosol] + 2 Na+ [cytosol]. Transport of L-Glutamine by Atb0 Transporter, encoded by SLC6A14.
- alanine [extracellular] + histidine [cytosol] + Na+ [extracellular] -> alanine [cytosol] + histidine [extracellular] + Na+ [cytosol]. MAR05835, encoded by SLC7A6.
- histidine [extracellular] + serine [cytosol] -> histidine [cytosol] + serine [extracellular]. MAR05958, encoded by SLC7A9 and SLC7A6 and SLC3A1.
- histidine [cytosol] + Na+ [extracellular] + serine [extracellular] -> histidine [extracellular] + Na+ [cytosol] + serine [cytosol]. MAR05845, encoded by SLC7A6.
- histidine [extracellular] + methionine [cytosol] -> histidine [cytosol] + methionine [extracellular]. MAR05959, encoded by SLC7A9 and SLC7A6 and SLC3A1.
- histidine [cytosol] + methionine [extracellular] + Na+ [extracellular] -> histidine [extracellular] + methionine [cytosol] + Na+ [cytosol]. MAR05850, encoded by SLC7A6.
- histidine [extracellular] + tryptophan [cytosol] -> histidine [cytosol] + tryptophan [extracellular]. MAR05960, encoded by SLC7A9 and SLC7A6 and SLC3A1.
- histidine [cytosol] + Na+ [extracellular] + tryptophan [extracellular] -> histidine [extracellular] + Na+ [cytosol] + tryptophan [cytosol]. MAR05855, encoded by SLC7A6.
- histidine [extracellular] + phenylalanine [cytosol] -> histidine [cytosol] + phenylalanine [extracellular]. MAR05961, encoded by SLC7A9 and SLC7A6 and SLC3A1.
- histidine [cytosol] + Na+ [extracellular] + phenylalanine [extracellular] -> histidine [extracellular] + Na+ [cytosol] + phenylalanine [cytosol]. MAR05860, encoded by SLC7A6.
- histidine [extracellular] + tyrosine [cytosol] -> histidine [cytosol] + tyrosine [extracellular]. MAR05962, encoded by SLC7A9 and SLC7A6 and SLC3A1.
- histidine [cytosol] + Na+ [extracellular] + tyrosine [extracellular] -> histidine [extracellular] + Na+ [cytosol] + tyrosine [cytosol]. MAR05865, encoded by SLC7A6.
- histidine [extracellular] + leucine [cytosol] -> histidine [cytosol] + leucine [extracellular]. MAR05964, encoded by SLC7A9 and SLC7A6 and SLC3A1.
- histidine [cytosol] + leucine [extracellular] + Na+ [extracellular] -> histidine [extracellular] + leucine [cytosol] + Na+ [cytosol]. MAR05875, encoded by SLC7A6.
- histidine [extracellular] + proline [cytosol] -> histidine [cytosol] + proline [extracellular]. MAR05965, encoded by SLC7A9 and SLC7A6 and SLC3A1.
- histidine [cytosol] + Na+ [extracellular] + proline [extracellular] -> histidine [extracellular] + Na+ [cytosol] + proline [cytosol]. MAR05880, encoded by SLC7A6.
- histidine [extracellular] + valine [cytosol] -> histidine [cytosol] + valine [extracellular]. MAR05967, encoded by SLC7A9 and SLC7A6 and SLC3A1.
- asparagine [extracellular] + histidine [cytosol] + Na+ [extracellular] -> asparagine [cytosol] + histidine [extracellular] + Na+ [cytosol]. MAR05885, encoded by SLC7A6.
- histidine [extracellular] + threonine [cytosol] -> histidine [cytosol] + threonine [extracellular]. MAR05968, encoded by SLC7A9 and SLC7A6 and SLC3A1.
- histidine [cytosol] + Na+ [extracellular] + valine [extracellular] -> histidine [extracellular] + Na+ [cytosol] + valine [cytosol]. MAR05890, encoded by SLC7A6.
- histidine [extracellular] + homoserine [cytosol] -> histidine [cytosol] + homoserine [extracellular]. MAR05969, encoded by SLC7A9 and SLC7A6 and SLC3A1.
- histidine [cytosol] + Na+ [extracellular] + threonine [extracellular] -> histidine [extracellular] + Na+ [cytosol] + threonine [cytosol]. MAR05895, encoded by SLC7A6.
- histidine [extracellular] + isoleucine [cytosol] -> histidine [cytosol] + isoleucine [extracellular]. MAR05970, encoded by SLC7A9 and SLC7A6 and SLC3A1.
- histidine [cytosol] + homoserine [extracellular] + Na+ [extracellular] -> histidine [extracellular] + homoserine [cytosol] + Na+ [cytosol]. MAR05900, encoded by SLC7A6.
- H+ [cytosol] + histidine [extracellular] + Na+ [extracellular] -> H+ [extracellular] + histidine [cytosol] + Na+ [cytosol]. MAR06384, encoded by SLC38A5 or SLC38A2.
- histidine [cytosol] + isoleucine [extracellular] + Na+ [extracellular] -> histidine [extracellular] + isoleucine [cytosol] + Na+ [cytosol]. MAR05905, encoded by SLC7A6.
- chloride [extracellular] + histidine [extracellular] + 2 Na+ [extracellular] -> chloride [cytosol] + histidine [cytosol] + 2 Na+ [cytosol]. MAR09593, encoded by SLC6A9 or SLC6A14.
- H+ [cytosol] + histidine [cytosol] + lysine [mitochondria] -> H+ [mitochondria] + histidine [mitochondria] + lysine [cytosol]. MAR06303, encoded by SLC25A2.
- H+ [inner mitochondria] + histidine [mitochondria] + lysine [cytosol] -> H+ [mitochondria] + histidine [cytosol] + lysine [mitochondria]. MAR06304, encoded by SLC25A2.
- H+ [cytosol] + histidine [cytosol] + ornithine [mitochondria] -> H+ [mitochondria] + histidine [mitochondria] + ornithine [cytosol]. MAR06313, encoded by SLC25A15 or SLC25A2.
- H+ [inner mitochondria] + histidine [mitochondria] + ornithine [cytosol] -> H+ [mitochondria] + histidine [cytosol] + ornithine [mitochondria]. MAR06314, encoded by SLC25A15 or SLC25A2.
- citrulline [mitochondria] + H+ [inner mitochondria] + histidine [cytosol] -> citrulline [cytosol] + H+ [mitochondria] + histidine [mitochondria]. MAR06316, encoded by SLC25A2.
- citrulline [cytosol] + homoserine [extracellular] + Na+ [extracellular] -> citrulline [extracellular] + homoserine [cytosol] + Na+ [cytosol]. MAR05901, encoded by SLC7A6.
- homoserine [cytosol] <-> homoserine [extracellular]. MAR05441, encoded by SLC43A1.
- homoserine [extracellular] + serine [cytosol] -> homoserine [cytosol] + serine [extracellular]. (reversible), encoded by SLC7A5.
- homoserine [cytosol] + serine [extracellular] -> homoserine [extracellular] + serine [cytosol]. MAR05510, encoded by SLC7A5.
- homoserine [extracellular] + methionine [cytosol] -> homoserine [cytosol] + methionine [extracellular]. (reversible), encoded by SLC7A5.
- homoserine [cytosol] + methionine [extracellular] -> homoserine [extracellular] + methionine [cytosol]. MAR05521, encoded by SLC7A5.
- homoserine [extracellular] + tryptophan [cytosol] -> homoserine [cytosol] + tryptophan [extracellular]. (reversible), encoded by SLC7A5 or ABCA1.
- homoserine [cytosol] + tryptophan [extracellular] -> homoserine [extracellular] + tryptophan [cytosol]. MAR05531, encoded by SLC7A5 or ABCA1.
- homoserine [extracellular] + phenylalanine [cytosol] -> homoserine [cytosol] + phenylalanine [extracellular]. (reversible), encoded by SLC7A5 or ABCA1.
- homoserine [cytosol] + phenylalanine [extracellular] -> homoserine [extracellular] + phenylalanine [cytosol]. MAR05540, encoded by SLC7A5 or ABCA1.
- homoserine [extracellular] + tyrosine [cytosol] -> homoserine [cytosol] + tyrosine [extracellular]. (reversible), encoded by SLC7A5.
- homoserine [cytosol] + tyrosine [extracellular] -> homoserine [extracellular] + tyrosine [cytosol]. MAR05548, encoded by SLC7A5.
- homoserine [extracellular] + leucine [cytosol] -> homoserine [cytosol] + leucine [extracellular]. (reversible), encoded by SLC7A5.
- homoserine [cytosol] + leucine [extracellular] -> homoserine [extracellular] + leucine [cytosol]. MAR05561, encoded by SLC7A5.
- homoserine [extracellular] + proline [cytosol] -> homoserine [cytosol] + proline [extracellular]. (reversible), encoded by SLC7A5.
- homoserine [cytosol] + proline [extracellular] -> homoserine [extracellular] + proline [cytosol]. MAR05566, encoded by SLC7A5.
- homoserine [extracellular] + valine [cytosol] -> homoserine [cytosol] + valine [extracellular]. (reversible), encoded by SLC7A5.
- homoserine [cytosol] + valine [extracellular] -> homoserine [extracellular] + valine [cytosol]. MAR05573, encoded by SLC7A5.
- homoserine [extracellular] + threonine [cytosol] -> homoserine [cytosol] + threonine [extracellular]. (reversible), encoded by SLC7A5.
- homoserine [cytosol] + threonine [extracellular] -> homoserine [extracellular] + threonine [cytosol]. MAR05575, encoded by SLC7A5.
- homoserine [extracellular] + isoleucine [cytosol] -> homoserine [cytosol] + isoleucine [extracellular]. (reversible), encoded by SLC7A5.
- homoserine [cytosol] + isoleucine [extracellular] -> homoserine [extracellular] + isoleucine [cytosol]. MAR05577, encoded by SLC7A5.
- homoserine [extracellular] + Na+ [extracellular] + serine [cytosol] -> homoserine [cytosol] + Na+ [cytosol] + serine [extracellular]. MAR05800, encoded by SLC7A6.
- homoserine [cytosol] + Na+ [extracellular] + serine [extracellular] -> homoserine [extracellular] + Na+ [cytosol] + serine [cytosol]. MAR05645, encoded by SLC7A6 or SLC7A5.
- homoserine [extracellular] + methionine [cytosol] + Na+ [extracellular] -> homoserine [cytosol] + methionine [extracellular] + Na+ [cytosol]. MAR05801, encoded by SLC7A6.
- homoserine [cytosol] + methionine [extracellular] + Na+ [extracellular] -> homoserine [extracellular] + methionine [cytosol] + Na+ [cytosol]. MAR05660, encoded by SLC7A6 or SLC7A5.
- homoserine [extracellular] + Na+ [extracellular] + tryptophan [cytosol] -> homoserine [cytosol] + Na+ [cytosol] + tryptophan [extracellular]. MAR05802, encoded by SLC7A6.
- homoserine [cytosol] + Na+ [extracellular] + tryptophan [extracellular] -> homoserine [extracellular] + Na+ [cytosol] + tryptophan [cytosol]. MAR05675, encoded by SLC7A6 or SLC7A5.
- homoserine [extracellular] + Na+ [extracellular] + phenylalanine [cytosol] -> homoserine [cytosol] + Na+ [cytosol] + phenylalanine [extracellular]. MAR05803, encoded by SLC7A6.
- homoserine [cytosol] + Na+ [extracellular] + phenylalanine [extracellular] -> homoserine [extracellular] + Na+ [cytosol] + phenylalanine [cytosol]. MAR05690, encoded by SLC7A6.
- homoserine [extracellular] + Na+ [extracellular] + tyrosine [cytosol] -> homoserine [cytosol] + Na+ [cytosol] + tyrosine [extracellular]. MAR05804, encoded by SLC7A6.
- homoserine [cytosol] + Na+ [extracellular] + tyrosine [extracellular] -> homoserine [extracellular] + Na+ [cytosol] + tyrosine [cytosol]. MAR05705, encoded by SLC7A6.
- homoserine [extracellular] + leucine [cytosol] + Na+ [extracellular] -> homoserine [cytosol] + leucine [extracellular] + Na+ [cytosol]. MAR05806, encoded by SLC7A6.
- homoserine [cytosol] + leucine [extracellular] + Na+ [extracellular] -> homoserine [extracellular] + leucine [cytosol] + Na+ [cytosol]. MAR05735, encoded by SLC7A6.
- homoserine [extracellular] + Na+ [extracellular] + proline [cytosol] -> homoserine [cytosol] + Na+ [cytosol] + proline [extracellular]. MAR05807, encoded by SLC7A6.
- homoserine [cytosol] + Na+ [extracellular] + proline [extracellular] -> homoserine [extracellular] + Na+ [cytosol] + proline [cytosol]. MAR05750, encoded by SLC7A6.
- homoserine [extracellular] + Na+ [extracellular] + valine [cytosol] -> homoserine [cytosol] + Na+ [cytosol] + valine [extracellular]. MAR05809, encoded by SLC7A6.
- homoserine [cytosol] + Na+ [extracellular] + valine [extracellular] -> homoserine [extracellular] + Na+ [cytosol] + valine [cytosol]. MAR05780, encoded by SLC7A6.
- homoserine [extracellular] + Na+ [extracellular] + threonine [cytosol] -> homoserine [cytosol] + Na+ [cytosol] + threonine [extracellular]. MAR05810, encoded by SLC7A6.
- homoserine [cytosol] + Na+ [extracellular] + threonine [extracellular] -> homoserine [extracellular] + Na+ [cytosol] + threonine [cytosol]. MAR05795, encoded by SLC7A6.
- homoserine [extracellular] + isoleucine [cytosol] + Na+ [extracellular] -> homoserine [cytosol] + isoleucine [extracellular] + Na+ [cytosol]. MAR05811, encoded by SLC7A6.
- homoserine [cytosol] + isoleucine [extracellular] + Na+ [extracellular] -> homoserine [extracellular] + isoleucine [cytosol] + Na+ [cytosol]. MAR05826, encoded by SLC7A6.
- homoserine [extracellular] + lysine [cytosol] + Na+ [extracellular] -> homoserine [cytosol] + lysine [extracellular] + Na+ [cytosol]. MAR05897, encoded by SLC7A6.
- homoserine [cytosol] + lysine [extracellular] -> homoserine [extracellular] + lysine [cytosol]. MAR05921, encoded by SLC7A9 and SLC7A6 and SLC3A1.
- homoserine [extracellular] + Na+ [extracellular] + ornithine [cytosol] -> homoserine [cytosol] + Na+ [cytosol] + ornithine [extracellular]. MAR05899, encoded by SLC7A6.
- homoserine [cytosol] + ornithine [extracellular] -> homoserine [extracellular] + ornithine [cytosol]. MAR05953, encoded by SLC7A9 and SLC7A6 and SLC3A1.
- homoserine [extracellular] + Na+ [extracellular] -> homoserine [cytosol] + Na+ [cytosol]. MAR06379, encoded by SLC7A2 or SLC7A1 or SLC7A3.
- homoserine [mitochondria] <-> homoserine [cytosol]. Transport of L-Homoserine, Mitochondrial, no gene assigned.
- H+ [cytosol] + homoserine [extracellular] + Na+ [extracellular] -> H+ [extracellular] + homoserine [cytosol] + Na+ [cytosol]. MAR06383, encoded by SLC7A2 or SLC7A1 or SLC7A3.
- Na+ [extracellular] + ornithine [cytosol] + serine [extracellular] -> Na+ [cytosol] + ornithine [extracellular] + serine [cytosol]. MAR05844, encoded by SLC7A6.
- ornithine [extracellular] + serine [cytosol] -> ornithine [cytosol] + serine [extracellular]. MAR05942, encoded by SLC7A9 and SLC7A6 and SLC3A1.
- methionine [extracellular] + Na+ [extracellular] + ornithine [cytosol] -> methionine [cytosol] + Na+ [cytosol] + ornithine [extracellular]. MAR05849, encoded by SLC7A6.
- methionine [cytosol] + serine [extracellular] -> methionine [extracellular] + serine [cytosol]. MAR05500, encoded by SLC7A5.
- methionine [extracellular] + serine [cytosol] -> methionine [cytosol] + serine [extracellular]. (reversible), encoded by SLC7A5.
- methionine [cytosol] + tryptophan [extracellular] -> methionine [extracellular] + tryptophan [cytosol]. MAR05512, encoded by SLC7A5.
- methionine [extracellular] + tryptophan [cytosol] -> methionine [cytosol] + tryptophan [extracellular]. (reversible), encoded by SLC7A5.
- methionine [cytosol] + phenylalanine [extracellular] -> methionine [extracellular] + phenylalanine [cytosol]. MAR05513, encoded by SLC7A5.
- methionine [extracellular] + phenylalanine [cytosol] -> methionine [cytosol] + phenylalanine [extracellular]. (reversible), encoded by SLC7A5.
- methionine [cytosol] + tyrosine [extracellular] -> methionine [extracellular] + tyrosine [cytosol]. MAR05514, encoded by SLC7A5.
- methionine [extracellular] + tyrosine [cytosol] -> methionine [cytosol] + tyrosine [extracellular]. (reversible), encoded by SLC7A5.
- leucine [extracellular] + methionine [cytosol] -> leucine [cytosol] + methionine [extracellular]. (reversible), encoded by SLC7A5 and SLC3A2.
- leucine [cytosol] <-> leucine [mitochondria]. Transport of L-Leucine, Mitochondrial (EC 1.1.1.28), no gene assigned.
- leucine [cytosol] <-> leucine [extracellular]. MAR05085, encoded by (SLC7A8 and SLC3A2) or SLC7A2 or SLC7A5 or SLC36A1 or SLC7A1 or SLC43A1 or SLC7A7 or SLC7A3 or SLC43A2.
- leucine [extracellular] + Na+ [extracellular] -> leucine [cytosol] + Na+ [cytosol]. MAR05315, encoded by SLC7A2 or SLC6A15 or SLC38A1 or SLC38A2 or SLC38A4 or SLC7A1 or SLC7A3 or SLC3A2 or SLC6A19.
- H+ [inner mitochondria] + leucine [cytosol] -> H+ [mitochondria] + leucine [mitochondria]. MAR05109, no gene assigned.
- leucine [cytosol] + serine [extracellular] -> leucine [extracellular] + serine [cytosol]. MAR05505, encoded by SLC7A5.
- leucine [extracellular] + serine [cytosol] -> leucine [cytosol] + serine [extracellular]. (reversible), encoded by SLC7A5.
- leucine [cytosol] + methionine [extracellular] -> leucine [extracellular] + methionine [cytosol]. MAR05516, encoded by SLC7A5 and SLC3A2.
- leucine [extracellular] + tryptophan [cytosol] -> leucine [cytosol] + tryptophan [extracellular]. (reversible), encoded by SLC7A5.
- leucine [cytosol] + tryptophan [extracellular] -> leucine [extracellular] + tryptophan [cytosol]. MAR05526, encoded by SLC7A5.
- leucine [extracellular] + phenylalanine [cytosol] -> leucine [cytosol] + phenylalanine [extracellular]. (reversible), encoded by SLC7A5 or ABCA1.
- leucine [cytosol] + phenylalanine [extracellular] -> leucine [extracellular] + phenylalanine [cytosol]. MAR05535, encoded by SLC7A5 or ABCA1.
- leucine [extracellular] + tyrosine [cytosol] -> leucine [cytosol] + tyrosine [extracellular]. (reversible), encoded by SLC7A5.
- leucine [cytosol] + tyrosine [extracellular] -> leucine [extracellular] + tyrosine [cytosol]. MAR05543, encoded by SLC7A5.
- leucine [extracellular] + proline [cytosol] -> leucine [cytosol] + proline [extracellular]. (reversible), encoded by SLC7A5.
- leucine [cytosol] + proline [extracellular] -> leucine [extracellular] + proline [cytosol]. MAR05557, encoded by SLC7A5.

Subsystem: Transport